Methylglyoxal Metabolism in Escherichia coli (genome 562.13747)
Subsystem of BiGGr 562_13747, a genome-scale metabolic model of Escherichia coli (genome 562.13747). It holds 9 reactions and 11 genes.
The model file names no subsystems; reactions are grouped by the subsystem or pathway that their identifiers have in BiGG, VMH, KEGG or MetaCyc, so a group may be only a fragment of its pathway.

reaction | equation | compartment | EC | gene rule | PMID
methylglyoxal synthase | glycerone phosphate(2-) => methylglyoxal + hydrogenphosphate | cytosol | 4.2.3.3 | DBMFNDLI_04425 | -
lactoylglutathione lyase | glutathionate(1-) + methylglyoxal => (R)-S-lactoylglutathionate(1-) | cytosol | 4.4.1.5 | DBMFNDLI_03265 | -
hydroxyacylglutathione hydrolase | water + (R)-S-lactoylglutathionate(1-) => glutathionate(1-) + hydron + (R)-lactate | cytosol | 3.1.2.6 | DBMFNDLI_00607 | -
aldose reductase (methylglyoxal) | hydron + methylglyoxal + NADPH(4-) => hydroxyacetone + NADP(3-) | cytosol | 1.1.1, 1.1.1.- | DBMFNDLI_02327 or DBMFNDLI_00612 or DBMFNDLI_03095 or DBMFNDLI_02337 or DBMFNDLI_00534 | -
L-Lactaldehyde:NADP+ 1-oxidoreductase | hydron + methylglyoxal + NADPH(4-) => (S)-lactaldehyde + NADP(3-) | cytosol | 1.1.1.283, 1.2.1.49 | - | -
D-Lactaldehyde:NAD+ 1-oxidoreductase | hydron + methylglyoxal + NADH(2-) => (R)-lactaldehyde + NAD(1-) | cytosol | 1.1.1.78, 1.1.1.79 | DBMFNDLI_01346 | -
aldose reductase (methylglyoxal) (nadh) | hydron + methylglyoxal + NADH(2-) => hydroxyacetone + NAD(1-) | cytosol | - | GAP | -
glyoxalase III | water + methylglyoxal => hydron + (R)-lactate | cytosol | 4.2.1.130 | DBMFNDLI_02866 | -
Aminoacetone:oxygen oxidoreductase(deaminating)(flavin-containing) | ammonioacetone + water + dioxygen => hydrogen peroxide + methylglyoxal + ammonium | cytosol | 1.4.3.21, 1.4.3.4, 1.4.3.6 | - | -

Genes: DBMFNDLI_04425, DBMFNDLI_03265, DBMFNDLI_02866, DBMFNDLI_00607, DBMFNDLI_02327, DBMFNDLI_00612, DBMFNDLI_03095, DBMFNDLI_02337, DBMFNDLI_00534, DBMFNDLI_01346, GAP